One subsystem of P2_G8 (Mvgnu/glyclact), a genome-scale metabolic model of an organism or community that the file does not name: 106 reactions and 96 genes.
The model file names no subsystems; reactions are grouped by the subsystem or pathway that their identifiers have in BiGG, VMH, KEGG or MetaCyc, so a group may be only a fragment of its pathway.

- Chorismate + L-Glutamine => 4-amino-4-deoxychorismate + L-Glutamate in the cytosol. 4-amino-4-deoxychorismate synthase (EC 2.6.1.85), encoded by MBJDDIIC_00703 or MBJDDIIC_01483 or (MBJDDIIC_00703 and MBJDDIIC_01483).
- 4-amino-4-deoxychorismate => 4-Aminobenzoate + H+ + Pyruvate in the cytosol. 4-aminobenzoate synthase (EC 4.1.3.38), encoded by MBJDDIIC_00702 or MBJDDIIC_00703 or MBJDDIIC_03040.
- 4-Aminobenzoate + 6-hydroxymethyl-dihydropterin pyrophosphate => Dihydropteroate + Diphosphate in the cytosol. Dihydropteroate synthase (EC 2.5.1.15), encoded by MBJDDIIC_02859.
- ATP + Dihydropteroate + L-Glutamate => ADP + 7,8-Dihydrofolate + H+ + Phosphate in the cytosol. Dihydrofolate synthase (EC 6.3.2.12, 6.3.2.17), encoded by MBJDDIIC_00496.
- 7,8-Dihydrofolate + H+ + NADPH <=> NADP+ + 5,6,7,8-Tetrahydrofolate in the cytosol. Dihydrofolate reductase (EC 1.5.1.3), encoded by MBJDDIIC_02519 or MBJDDIIC_03018.
- Glyceraldehyde 3-phosphate + H+ + Pyruvate => CO2 + 1-deoxy-D-xylulose 5-phosphate in the cytosol. 1-deoxy-D-xylulose 5-phosphate synthase (EC 2.2.1.7), encoded by MBJDDIIC_01946.
- 1-deoxy-D-xylulose 5-phosphate + H+ + NADPH => 2-C-methyl-D-erythritol 4-phosphate + NADP+ in the cytosol. 1-deoxy-D-xylulose reductoisomerase (EC 1.1.1.267), no gene assigned.
- 1-deoxy-D-xylulose 5-phosphate + NAD+ + O-Phospho-4-hydroxy-L-threonine => CO2 + 2 H2O + H+ + NADH + Pyridoxine 5'-phosphate + Phosphate in the cytosol. Pyridoxine 5'-phosphate synthase, encoded by MBJDDIIC_01626 or (MBJDDIIC_01626 and MBJDDIIC_02620).
- O2 + Pyridoxine 5'-phosphate => Hydrogen peroxide + Pyridoxal 5'-phosphate in the cytosol. Pyridoxine 5'-phosphate oxidase (EC 1.4.3.5), encoded by MBJDDIIC_01835.
- D-Alanine + Pyridoxal 5'-phosphate => Pyridoxamine 5'-phosphate + Pyruvate in the cytosol. D-alanine transaminase, encoded by MBJDDIIC_00511.
- H2O + O2 + Pyridoxamine 5'-phosphate => Hydrogen peroxide + Ammonium + Pyridoxal 5'-phosphate in the cytosol. Pyridoxamine 5'-phosphate oxidase (EC 1.4.3.5), encoded by MBJDDIIC_01835.
- L-Alanine + Pyridoxal 5'-phosphate => Pyridoxamine 5'-phosphate + Pyruvate in the cytosol. Alanine transaminase, encoded by MBJDDIIC_00511.
- ATP + L-Cysteine + 1-deoxy-D-xylulose 5-phosphate + L-Tyrosine => 4-Hydroxy-benzyl alcohol + 4-Methyl-5-(2-phosphoethyl)-thiazole + L-Alanine + AMP + CO2 + H2O + H+ + Diphosphate in the cytosol. Thiazole phosphate synthesis, encoded by MBJDDIIC_00008 or MBJDDIIC_01148.
- 2-Methyl-4-amino-5-hydroxymethylpyrimidine diphosphate + 4-Methyl-5-(2-phosphoethyl)-thiazole + H+ => Diphosphate + Thiamin monophosphate in the cytosol. Thiamine-phosphate diphosphorylase (EC 2.5.1.3), no gene assigned.
- ATP + Thiamin monophosphate => ADP + Thiamine diphosphate in the cytosol. Thiamine-phosphate kinase (EC 2.7.4.16), encoded by MBJDDIIC_00728.
- 2-Oxoglutarate + H+ + Thiamine diphosphate => CO2 + Succinate semialdehyde-thiamin diphosphate anion in the cytosol. 2-oxoglutarate decarboxylase (EC 4.1.1.71), encoded by MBJDDIIC_00468.
- Isochorismate + Succinate semialdehyde-thiamin diphosphate anion => 2-Succinyl-6-hydroxy-2,4-cyclohexadiene-1-carboxylate + Pyruvate + Thiamine diphosphate in the cytosol. 2-succinyl-6-hydroxy-2,4-cyclohexadiene 1-carboxylate synthase, encoded by MBJDDIIC_00468.
- 2-Succinyl-6-hydroxy-2,4-cyclohexadiene-1-carboxylate => H2O + O-Succinylbenzoate in the cytosol. O-succinylbenzoate-CoA synthase (EC 4.2.1.113), encoded by MBJDDIIC_02454.
- ATP + CoA + O-Succinylbenzoate => AMP + Diphosphate + O-Succinylbenzoyl-CoA in the cytosol. O-succinylbenzoate-CoA ligase (EC 6.2.1.26), encoded by MBJDDIIC_02456.
- O-Succinylbenzoyl-CoA => CoA + 1,4-Dihydroxy-2-naphthoate in the cytosol. Naphthoate synthase (EC 4.1.3.36), encoded by MBJDDIIC_00058.
- 1,4-Dihydroxy-2-naphthoate + H+ + All-trans-Octaprenyl diphosphate => 2-Demethylmenaquinol 8 + CO2 + Diphosphate in the cytosol. 1,4-dihydroxy-2-naphthoate octaprenyltransferase (EC 2.5.1.74), encoded by MBJDDIIC_00041.
- 2-Demethylmenaquinol 8 + S-Adenosyl-L-methionine => S-Adenosyl-L-homocysteine + H+ + Menaquinol 8 in the cytosol. S-adenosylmethione:2-demthylmenaquinole methyltransferase (menaquinone 8) (EC 2.1.1.163), encoded by MBJDDIIC_00694 or MBJDDIIC_01233 or MBJDDIIC_02656 or MBJDDIIC_02666.
- ATP + L-Glutamate + TRNA (Glu) => AMP + L-Glutamyl-tRNA(Glu) + Diphosphate in the cytosol. Glutamyl-tRNA synthetase (EC 6.1.1.17, 6.1.1.24), encoded by MBJDDIIC_02904.
- L-Glutamyl-tRNA(Glu) + H+ + NADPH => L-Glutamate 1-semialdehyde + NADP+ + TRNA (Glu) in the cytosol. Glutamyl-tRNA reductase (EC 1.2.1.70), encoded by MBJDDIIC_02671.
- L-Glutamate 1-semialdehyde <=> 5-Amino-4-oxopentanoate in the cytosol. Glutamate-1-semialdehyde aminotransferase (EC 5.4.3.8), encoded by MBJDDIIC_01407.
- 2 5-Amino-4-oxopentanoate => 2 H2O + H+ + Porphobilinogen in the cytosol. Porphobilinogen synthase (EC 4.2.1.24), encoded by MBJDDIIC_01377.
- H2O + 4 Porphobilinogen => Hydroxymethylbilane + 4 Ammonium in the cytosol. Hydroxymethylbilane synthase (EC 2.5.1.61, 4.3.1.8), encoded by MBJDDIIC_02670.
- Hydroxymethylbilane => H2O + Uroporphyrinogen III in the cytosol. Uroporphyrinogen-III synthase (EC 4.2.1.75), encoded by MBJDDIIC_01887.
- 2 S-Adenosyl-L-methionine + Uroporphyrinogen III => 2 S-Adenosyl-L-homocysteine + Dihydrosirohydrochlorin + H+ in the cytosol. Uroporphyrinogen methyltransferase (EC 2.1.1.107), encoded by MBJDDIIC_01887.
- 4 H+ + Uroporphyrinogen III => 4 CO2 + Coproporphyrinogen III in the cytosol. Uroporphyrinogen decarboxylase (uroporphyrinogen III) (EC 4.1.1.37), encoded by MBJDDIIC_02668.
- Coproporphyrinogen III + 2 H+ + O2 => 2 CO2 + 2 H2O + Protoporphyrinogen IX in the cytosol. Coproporphyrinogen oxidase (O2 required) (EC 1.3.3.3), encoded by MBJDDIIC_01790 or MBJDDIIC_02137.
- 1.5 O2 + Protoporphyrinogen IX => 3 H2O + Protoporphyrin in the cytosol. Protoporphyrinogen oxidase (aerobic) (EC 1.3.3.4), encoded by MBJDDIIC_00939 or MBJDDIIC_01731.
- Fe2+ + Protoporphyrin => 2 H+ + Protoheme in the cytosol. Ferrochelatase (EC 4.99.1.1), encoded by MBJDDIIC_02686.
- 2 S-Adenosyl-L-methionine + Coproporphyrinogen III => 2 CO2 + 2 5'-Deoxyadenosine + 2 L-Methionine + Protoporphyrinogen IX in the cytosol. Oxygen Independent coproporphyrinogen-III oxidase (EC 1.3.98.3, 1.3.99.22), encoded by MBJDDIIC_01790 or MBJDDIIC_02137.
- 5'-Deoxyadenosine + H2O => 5'-deoxyribose + Adenine in the cytosol. 5'-deoxyadenosine nuclosidase, encoded by MBJDDIIC_02786.
- L-Glutamate 1-semialdehyde + H2O + NADP+ => L-Glutamate + 2 H+ + NADPH in the cytosol. GSEALD, no gene assigned.
- L-Glutamate + 2-Oxo-3-hydroxy-4-phosphobutanoate <=> 2-Oxoglutarate + O-Phospho-4-hydroxy-L-threonine in the cytosol. O-Phospho-4-hydroxy-L-threonine:2-oxoglutarate aminotransferase (EC 2.6.1.52), no gene assigned.
- 2-Oxoglutarate + H+ + Isochorismate => 2-succinyl-5-enolpyruvyl-6-hydroxy-3-cyclohexene-1-carboxylate + CO2 in the cytosol. 2-succinyl-5-enolpyruvyl-6-hydroxy-3-cyclohexene-1-carboxylate synthase (EC 2.2.1.9), encoded by MBJDDIIC_00468.
- 2-succinyl-5-enolpyruvyl-6-hydroxy-3-cyclohexene-1-carboxylate => 2-Succinyl-6-hydroxy-2,4-cyclohexadiene-1-carboxylate + Pyruvate in the cytosol. 2-succinyl-6-hydroxy-2,4-cyclohexadiene 1-carboxylate synthase (EC 4.2.99.20), encoded by MBJDDIIC_00468 or MBJDDIIC_01500.
- H2O + O-Phospho-4-hydroxy-L-threonine => 4-Hydroxy-L-threonine + Phosphate in the cytosol. 4-Hydroxy-L-threonine synthase (EC 4.2.3.1), encoded by MBJDDIIC_01852.
- 4-Hydroxy-L-threonine + ATP => ADP + H+ + O-Phospho-4-hydroxy-L-threonine in the cytosol. 4-Hydroxy-L-threonine kinase (EC 2.7.1), encoded by MBJDDIIC_01853.
- 2-Demethylmenaquinone 8 + S-Adenosyl-L-methionine => S-Adenosyl-L-homocysteine + H+ + Menaquinone 8 in the cytosol. S-adenosylmethione:2-demethylmenaquinone methyltransferase, encoded by MBJDDIIC_00694 or MBJDDIIC_02666.
- L-Aspartate + H+ => Beta-Alanine + CO2 in the cytosol. Aspartate 1-decarboxylase (EC 4.1.1.11, 4.1.1.15), encoded by MBJDDIIC_00808.
- Beta-Alanine + ATP + (R)-Pantoate => AMP + H+ + (R)-Pantothenate + Diphosphate in the cytosol. Pantothenate synthase (EC 6.3.2.1), encoded by MBJDDIIC_00809.
- ATP + (R)-Pantothenate => D-4'-Phosphopantothenate + ADP + H+ in the cytosol. Pantothenate kinase (EC 2.7.1.33), encoded by MBJDDIIC_01902.
- D-4'-Phosphopantothenate + CTP + L-Cysteine => N-((R)-4-Phosphopantothenoyl)-L-cysteine + CMP + H+ + Diphosphate in the cytosol. Phosphopantothenate-cysteine ligase (EC 6.3.2.5), encoded by MBJDDIIC_01468.
- N-((R)-4-Phosphopantothenoyl)-L-cysteine + H+ => CO2 + Pantetheine 4'-phosphate in the cytosol. Phosphopantothenoylcysteine decarboxylase (EC 4.1.1.36), encoded by MBJDDIIC_01468.
- ATP + H+ + Pantetheine 4'-phosphate => Dephospho-CoA + Diphosphate in the cytosol. Pantetheine-phosphate adenylyltransferase (EC 2.7.7.3), encoded by MBJDDIIC_02478.
- ATP + Dephospho-CoA => ADP + CoA + H+ in the cytosol. Dephospho-CoA kinase (EC 2.7.1.24), encoded by MBJDDIIC_01030.
- ATP + Cob-I-yrinate-a-c-diamide + H+ <=> Adenosyl-cobyrinate-a-c-diamide + Inorganic triphosphate in the cytosol. Cob I yrinate a c diamide adenosyltransferase 1, encoded by MBJDDIIC_00199.
- ATP + Cob-I-yrinate-a-c-diamide + H2O => Adenosyl-cobyrinate-a-c-diamide + Phosphate + Diphosphate in the cytosol. Cob I yrinate a c diamide adenosyltransferase 2, no gene assigned.
- D-Ribulose 5-phosphate => 3,4-dihydroxy-2-butanone 4-phosphate + Formate in the cytosol. 3,4-Dihydroxy-2-butanone-4-phosphate synthase (EC 4.1.99.12), encoded by MBJDDIIC_00074 or MBJDDIIC_02847.
- 4-(1-D-Ribitylamino)-5-aminouracil + 3,4-dihydroxy-2-butanone 4-phosphate => 6,7-Dimethyl-8-(1-D-ribityl)lumazine + 2 H2O + Phosphate in the cytosol. Riboflavin synthase (EC 2.5.1.78, 2.5.1.9), encoded by MBJDDIIC_00627 or MBJDDIIC_00813.
- 2 6,7-Dimethyl-8-(1-D-ribityl)lumazine => 4-(1-D-Ribitylamino)-5-aminouracil + Riboflavin C17H20N4O6 in the cytosol. Riboflavin synthase (EC 2.5.1.9), encoded by MBJDDIIC_00627.
- H+ + NADPH + Riboflavin C17H20N4O6 => NADP+ + Reduced riboflavin in the cytosol. Flavin reductase (EC 1.5.1.30, 1.5.1.41), encoded by MBJDDIIC_01611.
- ATP + Riboflavin C17H20N4O6 => ADP + FMN C17H19N4O9P + H+ in the cytosol. Riboflavin kinase (EC 2.7.1.26), encoded by MBJDDIIC_00907.
- ATP + FMN C17H19N4O9P + H+ => FAD + Diphosphate in the cytosol. FMN adenylyltransferase (EC 2.7.7.2), encoded by MBJDDIIC_00907.
- FMN C17H19N4O9P + H+ + NADPH => Reduced FMN + NADP+ in the cytosol. FMN reductase (EC 1.5.1.-, 1.5.1.38, 1.5.1.39), encoded by MBJDDIIC_02411.
- 2,3-dihydroxybenzoylserine + H2O => 2,3-Dihydroxybenzoate + L-Serine in the cytosol. 2 3 dihydroxybenzoylserine hydrolase, no gene assigned.
- 2,3-Dihydro-2,3-dihydroxybenzoate + NAD+ <=> 2,3-Dihydroxybenzoate + H+ + NADH in the cytosol. 2,3-dihydro-2,3-dihydroxybenzoate dehydrogenase (EC 1.3.1.28), encoded by MBJDDIIC_00469.
- 1-hydroxy-2-methyl-2-(E)-butenyl 4-diphosphate + H+ + NADH => Dimethylallyl diphosphate + H2O + NAD+ in the cytosol. 1-hydroxy-2-methyl-2-(E)-butenyl 4-diphosphate reductase (dmpp) (EC 1.17.1.2), encoded by MBJDDIIC_01129.
- Dimethylallyl diphosphate + Isopentenyl diphosphate => Geranyl diphosphate + Diphosphate in the cytosol. Dimethylallyltranstransferase (EC 2.5.1.1), encoded by MBJDDIIC_00456 or MBJDDIIC_01669.
- Geranyl diphosphate + Isopentenyl diphosphate => Farnesyl diphosphate + Diphosphate in the cytosol. Geranyltranstransferase (EC 2.5.1.10), encoded by MBJDDIIC_00456 or MBJDDIIC_01669.
- Farnesyl diphosphate + 5 Isopentenyl diphosphate => All-trans-Octaprenyl diphosphate + 5 Diphosphate in the cytosol. Octaprenyl pyrophosphate synthase (EC 2.5.1.90), encoded by MBJDDIIC_01669.
- 4-Hydroxybenzoate + All-trans-Octaprenyl diphosphate => 3-Octaprenyl-4-hydroxybenzoate + Diphosphate in the cytosol. Hydroxybenzoate octaprenyltransferase (EC 2.5.1.39), no gene assigned.
- 3-Octaprenyl-4-hydroxybenzoate + H+ => 2-Octaprenylphenol + CO2 in the cytosol. Octaprenyl-hydroxybenzoate decarboxylase (EC 4.1.1.98), no gene assigned.
- 2-Octaprenylphenol + 0.5 O2 => 2-Octaprenyl-6-hydroxyphenol in the cytosol. 2-Octaprenylphenol hydroxylase, encoded by MBJDDIIC_01128.
- Farnesyl diphosphate + 8 Isopentenyl diphosphate + H+ => 8 Diphosphate + Undecaprenyl diphosphate in the cytosol. Undecaprenyl diphosphate synthase (EC 2.5.1.31), encoded by MBJDDIIC_00756.
- Isopentenyl diphosphate <=> Dimethylallyl diphosphate in the cytosol. Isopentenyl-diphosphate D-isomerase (EC 5.3.3.2), encoded by MBJDDIIC_02056.
- D-Erythrose 4-phosphate + H2O + NAD+ <=> 4-Phospho-D-erythronate + 2 H+ + NADH in the cytosol. Erythrose 4-phosphate dehydrogenase (EC 1.2.1.72), encoded by MBJDDIIC_00403.
- 4-Phospho-D-erythronate + NAD+ <=> H+ + NADH + 2-Oxo-3-hydroxy-4-phosphobutanoate in the cytosol. Erythronate 4-phosphate (4per) dehydrogenase (EC 1.1.1.290), encoded by MBJDDIIC_00844.
- ATP + GDP => AMP + H+ + Guanosine 3',5'-bis(diphosphate) in the cytosol. GDP diphosphokinase (EC 2.7.6.5), encoded by MBJDDIIC_00444.
- H2O + Guanosine 3',5'-bis(diphosphate) => GDP + Diphosphate in the cytosol. Guanosine-3',5'-bis(diphosphate) 3'-diphosphatase (EC 3.1.7.2), encoded by MBJDDIIC_00011 or MBJDDIIC_00444.
- Oxidized glutathione + H+ + NADPH <=> 2 Reduced glutathione + NADP+ in the cytosol. Glutathione oxidoreductase (EC 1.8.1.7), encoded by MBJDDIIC_01636.
- Reduced glutathione + H2O => Cys Gly + L-Glutamate in the periplasm. Glutathione hydralase (periplasmic) (EC 3.4.19.13), encoded by MBJDDIIC_01634.
- GTP + H2O => 2-Amino-4-hydroxy-6-(erythro-1,2,3-trihydroxypropyl)dihydropteridine triphosphate + Formate + H+ in the cytosol. GTP cyclohydrolase I (EC 3.5.4.16), encoded by MBJDDIIC_00530.
- 2-Amino-4-hydroxy-6-(erythro-1,2,3-trihydroxypropyl)dihydropteridine triphosphate + H2O => Dihydroneopterin monophosphate + H+ + Diphosphate in the cytosol. Dihydroneopterin triphosphate pyrophosphatase (EC 3.6.1.67), encoded by MBJDDIIC_00071 or MBJDDIIC_00918 or MBJDDIIC_01580 or MBJDDIIC_02219 or MBJDDIIC_02694.
- Dihydroneopterin monophosphate + H2O => Dihydroneopterin + Phosphate in the cytosol. Dihydroneopterin monophosphate dephosphorylase (EC 3.6.1.-), encoded by MBJDDIIC_01580 or MBJDDIIC_02219 or MBJDDIIC_02694.
- Dihydroneopterin <=> 6-hydroxymethyl dihydropterin + Glycolaldehyde in the cytosol. Dihydroneopterin aldolase reversible (EC 4.1.2.25), encoded by MBJDDIIC_01972 or MBJDDIIC_02212.
- 6-hydroxymethyl dihydropterin + ATP => 6-hydroxymethyl-dihydropterin pyrophosphate + AMP + H+ in the cytosol. 6-hydroxymethyl-dihydropterin pyrophosphokinase (EC 2.7.6.3), encoded by MBJDDIIC_02638.
- GTP + 3 H2O => 2,5-Diamino-6-(ribosylamino)-4-(3H)-pyrimidinone 5'-phosphate + Formate + 2 H+ + Diphosphate in the cytosol. GTP cyclohydrolase II (25drapp) (EC 3.5.4.25), encoded by MBJDDIIC_02847.
- 2,5-Diamino-6-(ribosylamino)-4-(3H)-pyrimidinone 5'-phosphate + H2O + H+ => 5-Amino-6-(5'-phosphoribosylamino)uracil + Ammonium in the cytosol. Diaminohydroxyphosphoribosylaminopryrimidine deaminase (25drapp) (EC 3.5.4.26), encoded by MBJDDIIC_01392.
- 5-Amino-6-(5'-phosphoribosylamino)uracil + H+ + NADPH => 5-Amino-6-(5'-phosphoribitylamino)uracil + NADP+ in the cytosol. 5-amino-6-(5-phosphoribosylamino)uracil reductase (EC 1.1.1.193), encoded by MBJDDIIC_01392.
- 5-Amino-6-(5'-phosphoribitylamino)uracil + H2O => 4-(1-D-Ribitylamino)-5-aminouracil + Phosphate in the cytosol. Pyrimidine phosphatase (EC 3.1.3.-, 3.1.3.104), encoded by MBJDDIIC_00222 or MBJDDIIC_00627.
- ATP + GTP => AMP + Guanosine 3'-diphosphate 5'-triphosphate + H+ in the cytosol. GTP diphosphokinase (EC 2.7.6.5), encoded by MBJDDIIC_00444.
- Guanosine 3'-diphosphate 5'-triphosphate + H2O => GTP + Diphosphate in the cytosol. Guanosine 3'-diphosphate 5'-triphosphate 3'-diphosphatase (EC 3.1.7.2), encoded by MBJDDIIC_00011 or MBJDDIIC_00444.
- Chorismate <=> Isochorismate in the cytosol. Isochorismate synthase (EC 5.4.4.2), encoded by MBJDDIIC_02177.
- H2O + Isochorismate => 2,3-Dihydro-2,3-dihydroxybenzoate + Pyruvate in the cytosol. Isochorismatase (EC 3.3.2.1), encoded by MBJDDIIC_02076.
- 1-hydroxy-2-methyl-2-(E)-butenyl 4-diphosphate + H+ + NADH => H2O + Isopentenyl diphosphate + NAD+ in the cytosol. 1-hydroxy-2-methyl-2-(E)-butenyl 4-diphosphate reductase (ipdp) (EC 1.17.1.2), encoded by MBJDDIIC_01129.
- Lipoyl-AMP => AMP + Lipoate (protein bound) in the cytosol. Lipoyl-adenylate protein ligase, encoded by MBJDDIIC_02271.
- ATP + L-Threonine => ADP + H+ + L-Threonine O-3-phosphate in the cytosol. L threonine kinase (EC 2.7.1.177), encoded by MBJDDIIC_03134.
- 2-phospho-4-(cytidine 5'-diphospho)-2-C-methyl-D-erythritol => 2-C-methyl-D-erythritol 2,4-cyclodiphosphate + CMP in the cytosol. 2-C-methyl-D-erythritol 2,4-cyclodiphosphate synthase (EC 4.6.1.12), no gene assigned.
- 3-Methyl-2-oxobutanoate + H2O + 5,10-Methylenetetrahydrofolate => 2-Dehydropantoate + 5,6,7,8-Tetrahydrofolate in the cytosol. 3-methyl-2-oxobutanoate hydroxymethyltransferase (EC 2.1.2.11), encoded by MBJDDIIC_01023.
- 2-Dehydropantoate + H+ + NADPH => NADP+ + (R)-Pantoate in the cytosol. 2-dehydropantoate 2-reductase (EC 1.1.1.169), encoded by MBJDDIIC_01858.
- H2O + NAD+ => AMP + 2 H+ + NMN in the cytosol. NAD diphosphatase (EC 3.6.1.22, 3.6.1.9), encoded by MBJDDIIC_01374 or MBJDDIIC_02245 or MBJDDIIC_02830.
- ATP + H+ + NMN => NAD+ + Diphosphate in the cytosol. Nicotinamide-nucleotide adenylyltransferase (EC 2.7.7.1, 2.7.7.18), encoded by MBJDDIIC_03105.
- H2O + NMN => Ammonium + Nicotinate D-ribonucleotide in the cytosol. Nicotinamide-nucleotide amidase (EC 3.5.1.42), encoded by MBJDDIIC_02472.
- ATP + NAD+ => ADP + H+ + NADP+ in the cytosol. NAD kinase (EC 2.7.1.23), encoded by MBJDDIIC_00758.
- H2O + NAD+ => ADPribose + H+ + Nicotinamide in the cytosol. NAD nucleosidase (EC 3.2.2.5, 3.2.2.6, 3.5.1.-), no gene assigned.
- H2O + Nicotinamide => Nicotinate + Ammonium in the cytosol. Nicotinamidase (EC 3.5.1.19), encoded by MBJDDIIC_01018.
- ATP + Deamino-NAD+ + Ammonium => AMP + H+ + NAD+ + Diphosphate in the cytosol. NAD synthase (nh3) (EC 6.3.1.5, 6.3.5.1), encoded by MBJDDIIC_01601 or MBJDDIIC_02407.
- 4-Amino-2-methyl-5-phosphomethylpyrimidine + ATP => 2-Methyl-4-amino-5-hydroxymethylpyrimidine diphosphate + ADP in the cytosol. Phosphomethylpyrimidine kinase (EC 2.7.4.7), no gene assigned.
- Dihydroxyacetone phosphate + Iminoaspartate => 2 H2O + Phosphate + Quinolinate in the cytosol. Quinolinate synthase (EC 2.5.1.72), encoded by MBJDDIIC_01523.
- 2 H+ + 5-Phospho-alpha-D-ribose 1-diphosphate + Quinolinate => CO2 + Nicotinate D-ribonucleotide + Diphosphate in the cytosol. Nicotinate-nucleotide diphosphorylase (carboxylating) (EC 2.4.2.19), encoded by MBJDDIIC_01520.
- ATP + N Ribosylnicotinamide => ADP + H+ + NMN in the cytosol. Ribosylnicotinamide kinase (EC 2.7.1.22), no gene assigned.
- Fe2+ + Sirohydrochlorin => 3 H+ + Siroheme in the cytosol. Sirohydrochlorin ferrochelatase (EC 4.99.1.4), no gene assigned.

Genes: MBJDDIIC_01853, MBJDDIIC_01852, MBJDDIIC_02786, MBJDDIIC_00702, MBJDDIIC_00703, MBJDDIIC_03040, MBJDDIIC_01483, MBJDDIIC_00511, MBJDDIIC_00694, MBJDDIIC_01233, MBJDDIIC_02656, MBJDDIIC_02666, MBJDDIIC_01392, MBJDDIIC_00808, MBJDDIIC_00199, MBJDDIIC_01790, MBJDDIIC_02137, MBJDDIIC_00074, MBJDDIIC_02847, MBJDDIIC_00469, MBJDDIIC_02519, MBJDDIIC_03018, MBJDDIIC_00496, MBJDDIIC_00041, MBJDDIIC_01972, MBJDDIIC_02212, MBJDDIIC_02859, MBJDDIIC_00456, MBJDDIIC_01669, MBJDDIIC_01129, MBJDDIIC_01580, MBJDDIIC_02219, MBJDDIIC_02694, MBJDDIIC_00071, MBJDDIIC_00918, MBJDDIIC_01030, MBJDDIIC_01858, MBJDDIIC_01946, MBJDDIIC_00403, MBJDDIIC_02686, MBJDDIIC_01611, MBJDDIIC_00907, MBJDDIIC_02411, MBJDDIIC_01407, MBJDDIIC_00444, MBJDDIIC_00011, MBJDDIIC_02671, MBJDDIIC_02904, MBJDDIIC_01636, MBJDDIIC_01634, MBJDDIIC_00530, MBJDDIIC_02670, MBJDDIIC_02638, MBJDDIIC_02177, MBJDDIIC_02076, MBJDDIIC_02056, MBJDDIIC_02271, MBJDDIIC_03134, MBJDDIIC_01023, MBJDDIIC_01374, MBJDDIIC_02245, MBJDDIIC_02830, MBJDDIIC_00758, MBJDDIIC_01601, MBJDDIIC_02407, MBJDDIIC_03105, MBJDDIIC_02472, MBJDDIIC_01018, MBJDDIIC_01520, MBJDDIIC_00058, MBJDDIIC_01128, MBJDDIIC_00468, MBJDDIIC_00809, MBJDDIIC_01835, MBJDDIIC_01626, MBJDDIIC_02620, MBJDDIIC_00844, MBJDDIIC_00222, MBJDDIIC_00627, MBJDDIIC_01902, MBJDDIIC_01377, MBJDDIIC_01468, MBJDDIIC_00939, MBJDDIIC_01731, MBJDDIIC_02478, MBJDDIIC_01523, MBJDDIIC_00813, MBJDDIIC_01500, MBJDDIIC_02456, MBJDDIIC_02454, MBJDDIIC_00008, MBJDDIIC_01148, MBJDDIIC_00728, MBJDDIIC_00756, MBJDDIIC_01887, MBJDDIIC_02668

Subsystem: Cofactor and Prosthetic Group Biosynthesis